One subsystem of AGORA2 Helicobacter pylori Hp H 24c, a genome-scale metabolic model of Helicobacter pylori Hp H 24c, version 2.01: 18 reactions and 10 genes.
Reactions are grouped by the subsystem they have in other AGORA2 strains.

reaction | equation | compartment | EC | gene rule | PMID
alcophosphamide:NAD+ oxidoreductase | Aldophosphamide + H+ + NADH <-> Alcophosphamide + NAD+ | cytoplasm | - | AYS49_RS04330 or AYS49_RS07935 | -
2-carboxybenzaldehyde dehydrogenase | H2O + NAD+ + o-Formylbenzoic acid <-> 2 H+ + NADH + Phthalate | cytoplasm | - | WP_000860875.1 or AYS49_RS06050 | -
cis-3-Chloro-2-propene-1-ol:NAD+ oxidoreductase | cis-3-Chloro-2-propene-1-ol + NAD+ <-> cis-3-Chloroallyl aldehyde + H+ + NADH | cytoplasm | - | AYS49_RS04330 or AYS49_RS07935 | -
5-deoxy-5-fluorocytidine aminohydrolase | 5-Deoxy-5-fluorocytidine + H2O + H+ <-> 5-Deoxy-5-fluorouridine + Ammonium | cytoplasm | - | AYS49_RS03090 | -
formaldehyde:NAD+ oxidoreductase (mycothiol-formylating) | formaldehyde + Mycothiol + NAD+ <-> H+ + NADH + S-Formylmycothiol | cytoplasm | - | WP_000860875.1 or AYS49_RS06050 | -
ATP:guanidinoethyyl-methyl-phosphate phosphotransferase | ATP + Guanidinoethyl methyl phosphate <-> ADP + H+ + N-Phosphoguanidinoethyl methyl phosphate | cytoplasm | - | AYS49_RS02500 | -
Trichloroethanol:NAD+ Oxidoreductase | Chloral Hydrate + H+ + NADH -> Trichloroethanol + H2O + NAD+ | cytoplasm | 1.1.1.1 | AYS49_RS04330 or AYS49_RS07935 | -
4-Hydroxymethylsalicylaldehyde: NAD+ Oxidoreductase | 2-Hydroxy-4-hydroxymethyl-benzaldehyde + H2O + NAD+ <-> 4-Hydroxymethylsalicylate + 2 H+ + NADH | cytoplasm | - | AYS49_RS06050 or WP_000860875.1 | -
1-Hydroxy-2-naphthaldehyde: NAD+ Oxidoreductase | 1-Hydroxy-2-naphthaldehyde + H2O + NAD+ <-> 1-Hydroxy-2-naphthoate + 2 H+ + NADH | cytoplasm | - | AYS49_RS06050 or WP_000860875.1 | -
4-hydroxy-5-phenyltetrahydro-1,3-oxazin-2-one:NAD+ oxidoreductase | 4-Hydroxy-5-phenyltetrahydro-1,3-oxazin-2-one + NAD+ <-> 5-Phenyl-1,3-oxazinane-2,4-dione + H+ + NADH | cytoplasm | - | AYS49_RS07935 or AYS49_RS04330 | -
ATP:5-methyldeoxycytidine-5-phosphate phosphotransferase | ATP + Deoxy-5-methylcytidylate <-> 5-Methyldeoxycytidine diphosphate + ADP | cytoplasm | - | WP_001148063.1 | -
3-Methylsalicylaldehyde: NAD+ Oxidoreductase | H2O + 2-Hydroxy-3-methylbenzaldehyde + NAD+ <-> 3-Methylsalicylate + 2 H+ + NADH | cytoplasm | - | WP_000860875.1 or AYS49_RS06050 | -
1-Naphthaldehyde: NAD+ Oxidoreductase | 1-Naphthaldehyde + H2O + NAD+ <-> alpha-Naphthoic acid + 2 H+ + NADH | cytoplasm | - | AYS49_RS06050 or WP_000860875.1 | -
2-Naphthaldehyde: NAD+ Oxidoreductase | 2-Naphthaldehyde + H2O + NAD+ <-> beta-Naphthoic acid + 2 H+ + NADH | cytoplasm | - | AYS49_RS06050 or WP_000860875.1 | -
2-phenyl-1,3-propanediol monocarbamate:NAD+ oxidoreductase | 2-Phenyl-1,3-propanediol monocarbamate + NAD+ <-> 3-Carbamoyl-2-phenylpropionaldehyde + H+ + NADH | cytoplasm | - | AYS49_RS07935 or AYS49_RS04330 | -
trans-3-Chloro-2-propene-1-ol:NAD+ oxidoreductase | NAD+ + trans-3-Chloro-2-propene-1-ol <-> H+ + NADH + trans-3-Chloroallyl aldehyde | cytoplasm | - | AYS49_RS07935 or AYS49_RS04330 | -
6-thioinosine 5-monophosphate:NAD+ oxidoreductase | 6-Thioinosine 5-monophosphate + H2O + NAD+ <-> 6-Thioxanthine 5-monophosphate + H+ + NADH | cytoplasm | - | WP_001221685.1 | -
ATP:viomycin O-phosphotransferase | ATP + Viomycin <-> ADP + H+ + O-Phosphoviomycin | cytoplasm | - | AYS49_RS03725 or WP_001279253.1 | -

Subsystem: Xenobiotics metabolism